One subsystem of AGORA2 Helicobacter pylori HP260AFi, a genome-scale metabolic model of Helicobacter pylori HP260AFi, version 2.01: 19 reactions and 15 genes.
Reactions are grouped by the subsystem they have in other AGORA2 strains.

1. arabinose isomerase, EC 5.3.1.3
   D-Arabinose <=> D-ribulose  (cytoplasm)

2. D-ribulokinase (reversible), EC 2.7.1.16, 2.7.1.47
   ATP + D-ribulose <=> ADP + H+ + D-ribulose 5-phosphate(2-)  (cytoplasm)
   Genes: HMPREF1448_RS03860

3. Ribulose 5-Phosphate 3-Epimerase, EC 5.1.3.1
   D-ribulose 5-phosphate(2-) <=> D-xylulose 5-phosphate(2-)  (cytoplasm)
   Genes: WP_000861414.1 or HMPREF1448_RS09905

4. D-xylulose-5-phosphate:thiamin diphosphate glycolaldehydetransferase
   H+ + Thiamine diphosphate + D-xylulose 5-phosphate(2-) <=> alpha,beta-Dihydroxyethyl-ThDP + Glyceraldehyde 3-phosphate  (cytoplasm)
   Genes: WP_025448804.1

5. Transaldolase, EC 2.2.1.2
   Glyceraldehyde 3-phosphate + Sedoheptulose 7-phosphate <=> D-Erythrose 4-phosphate + D-Fructose 6-phosphate  (cytoplasm)
   Genes: 1159076.3.1180_41.peg

6. Sedoheptulose 1,7-bisphosphate D-glyceraldehyde-3-phosphate-lyase, EC 4.1.2.13
   Sedoheptulose 1,7-bisphosphate <=> Dihydroxyacetone phosphate + D-Erythrose 4-phosphate  (cytoplasm)
   Genes: HMPREF1448_RS06680

7. Transketolase, EC 2.2.1.1
   D-Erythrose 4-phosphate + D-xylulose 5-phosphate(2-) <=> D-Fructose 6-phosphate + Glyceraldehyde 3-phosphate  (cytoplasm)
   Genes: 1159076.3.1475_42.peg

8. Transketolase, EC 2.2.1.1
   alpha-D-Ribose 5-phosphate + D-xylulose 5-phosphate(2-) <=> Glyceraldehyde 3-phosphate + Sedoheptulose 7-phosphate  (cytoplasm)
   Genes: 1159076.3.1475_42.peg

9. beta-D-Glucose-6-phosphateNADP+ 1-oxoreductase, EC 1.1.1.49
   beta-D-glucose 6-phosphate + NADP+ <=> 6-phospho-D-glucono-1,5-lactone + H+ + NADPH  (cytoplasm)
   Genes: 1159076.3.572_46.peg

10. 6-Phosphogluconolactonase, EC 3.1.1.31
   6-phospho-D-glucono-1,5-lactone + H2O => 6-Phospho-D-gluconate + H+  (cytoplasm)
   Genes: 1159076.3.571_31.peg

11. 6-phosphogluconate dehydratase, EC 4.2.1.12
   6-Phospho-D-gluconate => 2-Dehydro-3-deoxy-D-gluconate 6-phosphate + H2O  (cytoplasm)
   Genes: 1159076.3.573_2.peg

12. 2-dehydro-3-deoxy-phosphogluconate aldolase, EC 4.1.2.14
   2-Dehydro-3-deoxy-D-gluconate 6-phosphate => Glyceraldehyde 3-phosphate + Pyruvate  (cytoplasm)

13. glucose 6-phosphate dehydrogenase
   D-Glucose 6-phosphate + NADP+ => 6-phospho-D-glucono-1,5-lactone + H+ + NADPH  (cytoplasm)
   Genes: 1159076.3.572_46.peg

14. Glucose dehydrogenase (ubiquinone-8 as acceptor), periplasmatic
   D-glucose [periplasm] + H2O [periplasm] + Ubiquinone-8 [cytoplasm] => D-gluconate [periplasm] + H+ [periplasm] + Ubiquinol-8 [cytoplasm]

15. gluconokinase, EC 2.7.1.12
   ATP + D-gluconate => 6-Phospho-D-gluconate + ADP + H+  (cytoplasm)

16. ATP:Sedoheptulose 1-Phosphotransferase, EC 2.7.1.3
   Sedoheptulose + ATP <=> Sedoheptulose 1-phosphate + ADP + H+  (cytoplasm)
   Genes: WP_001952574.1

17. Phosphopentomutase, EC 5.4.2.-, 5.4.2.2, 5.4.2.7
   alpha-D-Ribose 1-phosphate <=> alpha-D-Ribose 5-phosphate  (cytoplasm)
   Genes: WP_001952492.1 or HMPREF1448_RS09495

18. Phosphoribosylpyrophosphate Synthetase, EC 2.7.6.1
   ATP + alpha-D-Ribose 5-phosphate <=> AMP + H+ + 5-Phospho-alpha-D-ribose 1-diphosphate  (cytoplasm)
   Genes: HMPREF1448_RS08715 or WP_001880733.1

19. 2-Deoxy-D-Ribose 1-Phosphate 1, 5-Phosphomutase Ec:5.4.2.7
   2-Deoxy-D-ribose 1-phosphate <=> 2-deoxy-D-ribose 5-phosphate(2-)  (cytoplasm)
   Genes: HMPREF1448_RS09495 or WP_001952492.1

Genes: 1159076.3.573_2.peg, HMPREF1448_RS06680, 1159076.3.572_46.peg, WP_001952574.1, 1159076.3.571_31.peg, WP_001952492.1, HMPREF1448_RS09495, HMPREF1448_RS08715, WP_001880733.1, HMPREF1448_RS03860, WP_000861414.1, HMPREF1448_RS09905, 1159076.3.1180_41.peg, WP_025448804.1, 1159076.3.1475_42.peg

Subsystem: Pentose phosphate pathway